# Degradation of aromatic compounds - Mustela nigripes (black-footed ferret)
KEGG pathway mnp01220
Organism: Mustela nigripes (black-footed ferret) (Eukaryotes > Animals > Mammals > Carnivora)
Projected from a reference pathway through KEGG orthologs, so not all of it need apply to this organism.
Class: Pathway map

Reactions:
  epsilon-Caprolactone => 6-Hydroxyhexanoic acid. epsilon-Caprolactone + H2O <=> 6-Hydroxyhexanoic acid (R03751, EC 3.1.1.17). Catalysed by gluconolactonase: RGN (132006941).
  6-Hydroxyhexanoic acid => Adipate semialdehyde. 6-Hydroxyhexanoic acid + NADP+ <=> Adipate semialdehyde + NADPH + H+ (R05231, EC 1.1.1.2). Catalysed by alcohol dehydrogenase (NADP+): AKR1A1 (132000798).
  1-Hydroxymethylnaphthalene => 1-Naphthaldehyde. 1-Hydroxymethylnaphthalene + NAD+ <=> 1-Naphthaldehyde + NADH + H+ (R06917, EC 1.1.1.1). Catalysed by S-(hydroxymethyl)glutathione dehydrogenase / alcohol dehydrogenase: ADH5 (132001609).
  (2-Naphthyl)methanol => 2-Naphthaldehyde. (2-Naphthyl)methanol + NAD+ <=> 2-Naphthaldehyde + NADH + H+ (R06927, EC 1.1.1.1). Catalysed by S-(hydroxymethyl)glutathione dehydrogenase / alcohol dehydrogenase: ADH5.
